Purine conversions in an organism or community that the file does not name
Subsystem of MEintmetabat283Balanced (celawson87/reverseEcology), a genome-scale metabolic model of an organism or community that the file does not name. It holds 8 reactions and 5 genes.

1. GMP:pyrophosphate phosphoribosyltransferase (rxn00915), EC 2.4.2.7, 2.4.2.8, 2.4.2.22
   PPi + GMP => Guanine + PRPP  (cytoplasm)
   Genes: kb|g.236091.CDS.31

2. ATP:AMP phosphotransferase (rxn01127), EC 2.7.4.11, 2.7.4.3
   ATP + dAMP <=> ADP + dADP  (cytoplasm)
   Genes: kb|g.236091.CDS.366

3. IMP:pyrophosphate phosphoribosyltransferase (rxn00836), EC 2.4.2.8
   PPi + IMP => PRPP + HYXN  (cytoplasm)
   Genes: kb|g.236091.CDS.31

4. IMP:NAD+ oxidoreductase (rxn00834), EC 1.1.1.205
   NAD + H2O + IMP <=> H+ + NADH + XMP  (cytoplasm)
   Genes: kb|g.236091.CDS.219 or kb|g.236091.CDS.461

5. XMP:pyrophosphate phosphoribosyltransferase (rxn01544), EC 2.4.2.22, 2.4.2.8
   PPi + XMP => XAN + PRPP  (cytoplasm)
   Genes: kb|g.236091.CDS.31

6. ATP:AMP phosphotransferase (rxn00097), EC 2.7.4.3
   ATP + AMP <=> 2 ADP  (cytoplasm)
   Genes: kb|g.236091.CDS.366

7. dGTP triphosphohydrolase (rxn01352), EC 3.1.5.1
   H2O + dGTP <=> H+ + Deoxyguanosine + Triphosphate  (cytoplasm)
   Genes: kb|g.236091.CDS.386

8. adenylate kinase (Inorganic triphosphate) (rxn10052), EC 2.7.4.3
   H+ + AMP + Triphosphate <=> ADP + PPi  (cytoplasm)
   Genes: kb|g.236091.CDS.366